One subsystem of C_beijerinckii_791 (DriesClose/Validation-PaRMMoSaHN), a genome-scale metabolic model of an organism or community that the file does not name: 4 reactions and 2 genes.

1. 2-amino-4-hydroxy-6-(D-erythro-1,2,3-trihydroxypropyl)-7,8-dihydropteridine glycolaldehyde-lyase, EC 4.1.2.25
   Dihydroneopterin -> Glycolaldehyde + 6-hydroxymethyl dihydropterin  (cytosol)
   Genes: HFBJIN_01230
   MetaNetX MNXR97415

2. ATP:2-amino-4-hydroxy-6-hydroxymethyl-7,8-dihydropteridine 6'-pyrophosphotransferase, EC 2.7.6.3
   ATP + 6-hydroxymethyl dihydropterin -> H+ + AMP + 2-Amino-4-hydroxy-6-hydroxymethyl-7-8-dihydropteridinediphosphate  (cytosol)
   Genes: HFBJIN_01230
   KEGG R03503; MetaNetX MNXR100694

3. 2-amino-4-hydroxy-6-hydroxymethyldihydropteridine diphosphokinase, EC 2.7.6.3
   ATP + 2-amino-6-[1-hydroxyethyl]-7-methyl-7,8-dihydropterin -> 2 H+ + AMP + [1-(2-amino-7-methyl-4-oxo-7,8-dihydro-3H-pteridin-6-yl)]ethyl diphosphate  (cytosol)
   Genes: HFBJIN_01230

4. 7,8-dihydropterin-6-yl-methyl-4-(?-D-ribofuranosyl)aminobenzene 5'-phosphate synthase, EC 2.5.1.105
   [1-(2-amino-7-methyl-4-oxo-7,8-dihydro-3H-pteridin-6-yl)]ethyl diphosphate + (1S)-1-(4-aminophenyl)-1,4-anhydro-5-O-phosphonato-D-ribitol -> PPi + [1-(2-amino-7-methyl-4-oxo-7,8-dihydro-3H-pteridin-6-yl)]ethyl-4-(beta-D-ribofuranosyl)aminobenzene 5'-phosphate  (cytosol)
   Genes: HFBJIN_26165

Subsystem: tetrahydromethanopterin biosynthesis